1358.1413 (emmamglass/ProbioticsAndWomensHealth): Fatty acid biosynthesis
Organism: Lactococcus lactis
43 reactions and 17 genes.
The model file names no subsystems; reactions are grouped by the subsystem or pathway that their identifiers have in BiGG, VMH, KEGG or MetaCyc, so a group may be only a fragment of its pathway.
Identifiers like llk:LLKF_0796 are KEGG genes, often of other species, which seem to stand in for this genome's matching genes.

reaction | equation | compartment | EC | gene rule | PMID
rxn38011_c: ACCOACr | H2CO3 + ATP + Acetyl-CoA -> Malonyl-CoA + ADP + Phosphate + H+ | cytosol | 6.4.1.2 | llk:LLKF_0796 or llk:LLKF_0798 or llk:LLKF_0799 or llm:llmg_1777 | -
rxn30156_c: FabD | H+ + Malonyl-CoA + ACP <-> CoA + Malonyl-acyl-carrierprotein- | cytosol | 2.3.1.39, 2.3.1.85, 2.3.1.86 | lla:L0184 | -
rxn38482_c: 3-oxo-hexanoyl-[acyl-carrier protein] synthase | Malonyl-acyl-carrierprotein- + Butyryl-ACP <-> CO2 + 3-Oxohexanoyl-[acp] + ACP | cytosol | 2.3.1.179, 2.3.1.180, 2.3.1.41 | llk:LLKF_0795 | -
rxn38484_c: 3-Hydroxyhexanoyl-[Acyl-Carrier Protein] Reductase | D-3-Hydroxyhexanoyl-[acp] + NADP <-> 3-Oxohexanoyl-[acp] + NADPH | cytosol | 1.1.1.100, 2.3.1.85, 2.3.1.86 | lls:lilo_1769 or metm:MSMTP_1736 or llm:llmg_1762 or lls:lilo_0705 or nmk:CHR53_22240 | -
rxn34727_c: Fatty-Acyl-Acp Hydrolase (N-C8:0) | H2O + Octanoyl-ACP <-> octanoate + H+ + ACP | cytosol | 3.1.2.-, 3.1.2.14 | llk:LLKF_1167 | -
rxn34719_c: Fatty-Acyl-Acp Hydrolase (N-C10:0) | H2O + Decanoyl-ACP <-> Decanoate + H+ + ACP | cytosol | 3.1.2.-, 3.1.2.14 | llk:LLKF_1167 | -
rxn37968_c: 3.1.2.21-RXN | H2O + Dodecanoyl-ACP <-> ddca + H+ + ACP | cytosol | 3.1.2.14, 3.1.2.21 | llk:LLKF_1167 | -
rxn31276_c: 3-oxoacyl-[acyl-carrier-protein] synthase | Myristoyl-ACP + Malonyl-acyl-carrierprotein- <-> CO2 + 3-oxohexadecanoyl-acp + ACP | cytosol | 2.3.1.179, 2.3.1.180, 2.3.1.41 | llk:LLKF_0795 | -
rxn31257_c: (3R)-3-Hydroxypalmitoyl-[acyl-carrier-protein]:NADP+ oxidoreductase | R-3-hydroxypalmitoyl-acyl-carrierprotein- + NADP + 2 H+ <-> 3-oxohexadecanoyl-acp + NADPH | cytosol | 1.1.1.100, 2.3.1.85, 2.3.1.86 | lls:lilo_1769 or metm:MSMTP_1736 or llm:llmg_1762 or lls:lilo_0705 or nmk:CHR53_22240 | -
rxn38486_c: 3-oxo-decanoyl-[acyl-carrier protein] synthase | Octanoyl-ACP + Malonyl-acyl-carrierprotein- <-> CO2 + 3-oxodecanoyl-acp + ACP | cytosol | 2.3.1.179, 2.3.1.180, 2.3.1.41 | llk:LLKF_0795 | -
rxn31255_c: (3R)-3-Hydroxydecanoyl-[acyl-carrier-protein]:NADP+ oxidoreductase | (R)-3-Hydroxydecanoyl-[acyl-carrier protein] + NADP <-> 3-oxodecanoyl-acp + NADPH + H+ | cytosol | 1.1.1.100, 2.3.1.85, 2.3.1.86 | lls:lilo_1769 or metm:MSMTP_1736 or llm:llmg_1762 or lls:lilo_0705 or nmk:CHR53_22240 | -
rxn38490_c: Beta-Ketoacyl-Acp Synthetase | Dodecanoyl-ACP + Malonyl-acyl-carrierprotein- <-> CO2 + 3-oxotetradecanoyl-acp + ACP | cytosol | 2.3.1.179, 2.3.1.180, 2.3.1.41 | llk:LLKF_0795 | -
rxn38492_c: 3-Oxo-Meristoyl-[Acyl-Carrier Protein] Reductase | HMA + NADP <-> 3-oxotetradecanoyl-acp + NADPH | cytosol | 1.1.1.100, 2.3.1.85, 2.3.1.86 | lls:lilo_1769 or metm:MSMTP_1736 or llm:llmg_1762 or lls:lilo_0705 or nmk:CHR53_22240 | -
rxn38485_c: 3-oxo-octanoyl-[acyl-carrier protein] synthase | H+ + Hexanoyl-ACP + Malonyl-acyl-carrierprotein- <-> CO2 + 3-oxooctanoyl-acp + ACP | cytosol | 2.3.1.179, 2.3.1.180, 2.3.1.41 | llk:LLKF_0795 | -
rxn31256_c: (3R)-3-Hydroxyoctanoyl-[acyl-carrier-protein]:NADP+ oxidoreductase | (R)-3-Hydroxyoctanoyl-[acyl-carrier protein] + NADP <-> 3-oxooctanoyl-acp + NADPH + H+ | cytosol | 1.1.1.100, 2.3.1.85, 2.3.1.86 | lls:lilo_1769 or metm:MSMTP_1736 or llm:llmg_1762 or lls:lilo_0705 or nmk:CHR53_22240 | -
rxn37965_c: Acetoacetyl-[Acyl-Carrier Protein] Synthase | Acetyl-ACP + Malonyl-acyl-carrierprotein- <-> CO2 + Acetoacetyl-ACP + ACP | cytosol | 2.3.1.179, 2.3.1.180, 2.3.1.41 | llk:LLKF_0795 | -
rxn31254_c: (3R)-3-Hydroxybutanoyl-[acyl-carrier protein]:NADP+ oxidoreductase | (R)-3-Hydroxybutanoyl-[acyl-carrier protein] + NADP <-> Acetoacetyl-ACP + NADPH | cytosol | 1.1.1.100, 2.3.1.85, 2.3.1.86 | lls:lilo_1769 or metm:MSMTP_1736 or llm:llmg_1762 or lls:lilo_0705 or nmk:CHR53_22240 | -
rxn38487_c: 3-oxo-dodecanoyl-[acyl-carrier protein] synthase | Decanoyl-ACP + Malonyl-acyl-carrierprotein- <-> CO2 + 3-oxododecanoyl-acp + ACP | cytosol | 2.3.1.179, 2.3.1.180, 2.3.1.41 | llk:LLKF_0795 | -
rxn38489_c: 3-Oxo-Dodecanoyl-[Acyl-Carrier Protein] Reductase | D-3-Hydroxydodecanoyl-[acp] + NADP <-> 3-oxododecanoyl-acp + NADPH | cytosol | 1.1.1.100, 2.3.1.85, 2.3.1.86 | lls:lilo_1769 or metm:MSMTP_1736 or llm:llmg_1762 or lls:lilo_0705 or nmk:CHR53_22240 | -
rxn30096_c: 3-Oxoacyl-[Acyl-Carrier-Protein] Synthase Homolog | H+ + hexadecanoyl-acp + Malonyl-acyl-carrierprotein- <-> 3-Oxostearoyl-[acp] + CO2 + ACP | cytosol | 2.3.1.-, 2.3.1.179, 2.3.1.41 | llk:LLKF_0795 | -
rxn05349_c: acetyl-CoA:[acyl-carrier-protein] S-acetyltransferase | Acetyl-CoA + ACP <-> CoA + Acetyl-ACP | cytosol | 2.3.1.179, 2.3.1.180, 2.3.1.38 | - | -
rxn31323_c: Fatty-Acid Synthase | (R)-3-Hydroxyoctanoyl-[acyl-carrier protein] <-> (2E)-Octenoyl-[acp] + H2O | cytosol | 2.3.1.85, 2.3.1.86, 4.2.1.58 | lla:L0188 or lla:L160425 | -
rxn34718_c: Enoyl-[Acyl-Carrier-Protein] Reductase (Nadph) (N-C8:0) | NADPH + H+ + (2E)-Octenoyl-[acp] <-> Octanoyl-ACP + NADP | cytosol | 1.3.1.10, 1.3.1.39, 2.3.1.85 | llk:LLKF_0544 | -
rxn25746_c: Trans Oct-2-Enoyl-[Acp] Reductase | NAD + Octanoyl-ACP <-> NADH + H+ + (2E)-Octenoyl-[acp] | cytosol | 1.3.1.9, 2.3.1.86 | llk:LLKF_0544 or lls:lilo_1770 | -
rxn31322_c: Fatty-Acid Synthase | D-3-Hydroxyhexanoyl-[acp] <-> (2E)-Hexenoyl-[acp] + H2O | cytosol | 2.3.1.85, 2.3.1.86, 4.2.1.58 | lla:L0188 or lla:L160425 | -
rxn34717_c: Enoyl-[Acyl-Carrier-Protein] Reductase (Nadph) (N-C6:0) | NADPH + H+ + (2E)-Hexenoyl-[acp] <-> Hexanoyl-ACP + NADP | cytosol | 1.3.1.10, 1.3.1.39, 2.3.1.85 | llk:LLKF_0544 | -
rxn25745_c: Trans Hex-2-Enoyl-[Acp]-Reductase | NAD + Hexanoyl-ACP <-> NADH + H+ + (2E)-Hexenoyl-[acp] | cytosol | 1.3.1.9, 2.3.1.86 | llk:LLKF_0544 or lls:lilo_1770 | -
rxn31324_c: Fatty-Acid Synthase | (R)-3-Hydroxydecanoyl-[acyl-carrier protein] <-> (2E)-Decenoyl-[acp] + H2O + H+ | cytosol | 2.3.1.85, 2.3.1.86, 4.2.1.58 | lla:L0188 or lla:L160425 | -
rxn31272_c: 2enoyl-acp reductase (c10:0) | Decanoyl-ACP + NAD <-> NADH + 2 H+ + (2E)-Decenoyl-[acp] | cytosol | 1.3.1.9, 2.3.1.86 | llk:LLKF_0544 or lls:lilo_1770 | -
rxn34709_c: Enoyl-[Acyl-Carrier-Protein] Reductase (Nadph) (N-C10:0) | NADPH + 2 H+ + (2E)-Decenoyl-[acp] <-> NADP + Decanoyl-ACP | cytosol | 1.3.1.10, 2.3.1.85 | llk:LLKF_0544 | -
rxn31321_c: Crotonoyl-[Acyl-Carrier-Protein] Hydratase | (R)-3-Hydroxybutanoyl-[acyl-carrier protein] <-> But-2-enoyl-[acyl-carrier protein] + H2O | cytosol | 4.2.1.58 | lla:L0188 or lla:L160425 | -
rxn31253_c: 2enoyl-acp reductase (c4:0) | Butyryl-ACP + NAD <-> NADH + 2 H+ + But-2-enoyl-[acyl-carrier protein] | cytosol | 1.3.1.9, 2.3.1.86 | llk:LLKF_0544 or lls:lilo_1770 | -
rxn34716_c: Enoyl-[Acyl-Carrier-Protein] Reductase (Nadph) (N-C4:0) | NADPH + 2 H+ + But-2-enoyl-[acyl-carrier protein] <-> NADP + Butyryl-ACP | cytosol | 1.3.1.10 | llk:LLKF_0544 | -
rxn31325_c: Fatty-Acid Synthase | D-3-Hydroxydodecanoyl-[acp] <-> (2E)-Dodecenoyl-[acp] + H2O | cytosol | 2.3.1.85, 2.3.1.86, 4.2.1.58 | lla:L0188 or lla:L160425 | -
rxn25749_c: Trans Dodec-2-Enoyl-[Acp] Reductase | Dodecanoyl-ACP + NAD <-> NADH + 2 H+ + (2E)-Dodecenoyl-[acp] | cytosol | 1.3.1.9, 2.3.1.86 | llk:LLKF_0544 or lls:lilo_1770 | -
rxn34710_c: Enoyl-[Acyl-Carrier-Protein] Reductase (Nadph) (N-C12:0) | NADPH + 2 H+ + (2E)-Dodecenoyl-[acp] <-> NADP + Dodecanoyl-ACP | cytosol | 1.3.1.10, 1.3.1.39, 2.3.1.85 | llk:LLKF_0544 | -
rxn31326_c: Fatty-Acid Synthase | HMA <-> (2E)-Tetradecenoyl-[acp] + H2O | cytosol | 2.3.1.85, 2.3.1.86, 4.2.1.59 | lla:L0188 or lla:L160425 | -
rxn31275_c: C-acyltransferase(decarboxylating, oxoacyl- and enoyl-reducing) | Myristoyl-ACP + NAD <-> NADH + 2 H+ + (2E)-Tetradecenoyl-[acp] | cytosol | 1.3.1.9, 2.3.1.86 | llk:LLKF_0544 or lls:lilo_1770 | -
rxn30116_c: C-acyltransferase(decarboxylating, oxoacyl- and enoyl-reducing and | NADP + Myristoyl-ACP <-> NADPH + 2 H+ + (2E)-Tetradecenoyl-[acp] | cytosol | 1.3.1.10, 2.3.1.85 | llk:LLKF_0544 | -
rxn31327_c: Fatty-Acid Synthase | 2 H+ + R-3-hydroxypalmitoyl-acyl-carrierprotein- <-> (2E)-Hexadecenoyl-[acp] + H2O | cytosol | 2.3.1.85, 2.3.1.86, 4.2.1.61 | lla:L0188 or lla:L160425 | -
rxn31887_c: Hexadecanoyl-[Acyl-Carrier Protein:Malonyl-Coa | NADPH + H+ + (2E)-Hexadecenoyl-[acp] <-> hexadecanoyl-acp + NADP | cytosol | 1.3.1.10, 2.3.1.85 | llk:LLKF_0544 | -
rxn31277_c: 2enoyl-acp reductase (c16:0) | NAD + hexadecanoyl-acp <-> NADH + H+ + (2E)-Hexadecenoyl-[acp] | cytosol | 1.3.1.9, 2.3.1.86 | llk:LLKF_0544 or lls:lilo_1770 | -
rxn37337_c: Acyl-Coenzyme A Ligase | ATP + CoA + Palmitate -> PPi + AMP + H+ + Palmitoyl-CoA | cytosol | 6.2.1.3 | llk:LLKF_1955 | -